# Cardiolipin Biosynthesis CL(i-15:0/i-15:0/i-18:0/20:0) (PW539829)

Organism: Mus musculus
Category: Metabolic
Propagated by homology from PW451984

## Summary
Cardiolipin (CL) is an important component of the inner mitochondrial membrane where it constitutes about 20% of the total lipid composition. It is essential for the optimal function of numerous enzymes that are involved in mitochondrial energy metabolism (Wikipedia). Cardiolipin biosynthesis occurs mainly in the mitochondria, but there also exists an alternative synthesis route for CDP-diacylglycerol that takes place in the endoplasmic reticulum. This second route may supplement this pathway. All membrane-localized enzymes are coloured dark green in the image. First, dihydroxyacetone phosphate (or glycerone phosphate) from glycolysis is used by the cytosolic enzyme glycerol-3-phosphate dehydrogenase [NAD(+)] to synthesize sn-glycerol 3-phosphate. Second, the mitochondrial outer membrane enzyme glycerol-3-phosphate acyltransferase esterifies an acyl-group to the sn-1 position of sn-glycerol 3-phosphate to form 1-acyl-sn-glycerol 3-phosphate (lysophosphatidic acid or LPA). Third, the enzyme 1-acyl-sn-glycerol-3-phosphate acyltransferase converts LPA into phosphatidic acid (PA or 1,2-diacyl-sn-glycerol 3-phosphate) by esterifying an acyl-group to the sn-2 position of the glycerol backbone. PA is then transferred to the inner mitochondrial membrane to continue cardiolipin synthesis. Fourth, magnesium-dependent phosphatidate cytidylyltransferase catalyzes the conversion of PA into CDP-diacylglycerol. Fifth, CDP-diacylglycerol--glycerol-3-phosphate 3-phosphatidyltransferase synthesizes phosphatidylglycerophosphate (PGP). Sixth, phosphatidylglycerophosphatase and protein-tyrosine phosphatase dephosphorylates PGP to form phosphatidylglycerol (PG). Last, cardiolipin synthase catalyzes the synthesis of cardiolipin by transferring a phosphatidyl group from a second CDP-diacylglycerol to PG. It requires a divalent metal cation cofactor.

## Reactions among these elements
1. Dihydroxyacetone phosphate + NADH => Glycerol 3-phosphate + NAD; catalyst: Glycerol-3-phosphate dehydrogenase [NAD(+)], cytoplasmic (Gpd1)
2. Isopentadecanoyl-CoA + Glycerol 3-phosphate => Coenzyme A + LysoPA(i-15:0/0:0); catalyst: Glycerol-3-phosphate acyltransferase

## Proteins
Glycerol-3-phosphate dehydrogenase [NAD(+)], cytoplasmic (Gpd1, P13707); Glycerol-3-phosphate dehydrogenase [NAD(+)], cytoplasmic (Gpd1, Q5DTS5); 1-Acyl-sn-glycerol-3-phosphate acyltransferase epsilon (Agpat5, Q9D1E8); 1-acyl-sn-glycerol-3-phosphate acyltransferase epsilon (Agpat5, Q8CGN6); Phosphatidate cytidylyltransferase 2 (Cds2, Q99L43); Phosphatidate cytidylyltransferase 2 (Cds2, Q6NSU1); CDP-diacylglycerol--glycerol-3-phosphate 3-phosphatidyltransferase, mitochondrial (Pgs1, Q8BHF7); CDP-diacylglycerol--glycerol-3-phosphate 3-phosphatidyltransferase, mitochondrial (Pgs1, Q8R4R7); Phosphatidylglycerophosphatase and protein-tyrosine phosphatase 1 (Ptpmt1, Q66GT5); Phosphatidylglycerophosphatase and protein-tyrosine phosphatase 1 (Ptpmt1, Q9D622); Glycerol-3-phosphate acyltransferase; Cardiolipin synthase

## Genes in the diagram
Gpam, Crls1

## Metabolites
CDP-DG(i-15:0/i-15:0); Coenzyme A; Cytidine monophosphate; Cytidine triphosphate; Dihydroxyacetone phosphate; Glycerol 3-phosphate; Hydrogen Ion; Isopentadecanoyl-CoA; LysoPA(i-15:0/0:0); NAD; NADH; PA(i-15:0/i-15:0); PG(16:0/16:0); Phosphate; Pyrophosphate; Water